One subsystem of EMBL GEMs Eubacterium eligens ATCC 27750, a genome-scale metabolic model of Eubacterium eligens ATCC 27750: 76 reactions and 61 genes.
The model file names no subsystems; reactions are grouped by the subsystem or pathway that their identifiers have in BiGG, VMH, KEGG or MetaCyc, so a group may be only a fragment of its pathway.

1. 5-dehydro-D-gluconate reductase, EC 1.1.1.69
   5-Dehydro-D-gluconate + H+ + Nicotinamide adenine dinucleotide phosphate - reduced <=> D-Gluconate + Nicotinamide adenine dinucleotide phosphate  (cytosol)
   Genes: EUBELI_RS05375 [WP_012739345_1]

2. Arbutin 6-phosphate glucohydrolase, EC 3.2.1.86
   Arbutin 6-phosphate + H2O => D-Glucose 6-phosphate + Hydroquinone  (cytosol)
   Genes: EUBELI_RS12825 [WP_012740804_1]

3. Phosphoglucomutase, EC 5.4.2.5
   D-Glucose 1-phosphate <=> D-Glucose 6-phosphate  (cytosol)
   Genes: glmM [WP_012738426_1] or gpmI [WP_012739421_1] or EUBELI_RS06240 [WP_012739519_1] or WP_012740029.1

4. Alcohol dehydrogenase (glycerol), EC 1.1.1.72
   D-Glyceraldehyde + H+ + Nicotinamide adenine dinucleotide - reduced <=> Glycerol + Nicotinamide adenine dinucleotide  (cytosol)
   Genes: EUBELI_RS02070 [WP_012738680_1]

5. Glycerol kinase, EC 2.7.1.30
   ATP + Glycerol => ADP + Glycerol 3-phosphate + H+  (cytosol)
   Genes: glpK [WP_012740414_1]

6. Glycerol-3-phosphate dehydrogenase (NADP), EC 1.1.1.94
   Glycerol 3-phosphate + Nicotinamide adenine dinucleotide phosphate <=> Dihydroxyacetone phosphate + H+ + Nicotinamide adenine dinucleotide phosphate - reduced  (cytosol)
   Genes: EUBELI_RS05010 [WP_041688090_1]

7. Rhamnulose-1-phosphate aldolase, EC 4.1.2.19
   L-Rhamnulose 1-phosphate <=> Dihydroxyacetone phosphate + L-Lactaldehyde  (cytosol)
   Genes: rhaD [WP_012740499_1]

8. Tagatose-bisphosphate aldolase, EC 4.1.2.40
   D-Tagatose 1,6-biphosphate <=> Dihydroxyacetone phosphate + Glyceraldehyde 3-phosphate  (cytosol)

9. Lactaldehyde dehydrogenase, EC 1.2.1.22
   H2O + L-Lactaldehyde + Nicotinamide adenine dinucleotide => 2 H+ + L-Lactate + Nicotinamide adenine dinucleotide - reduced  (cytosol)
   Genes: adhE [WP_012740266_1]

10. Lacaldehyde reductase (S-propane-1,2-diol forming), EC 1.1.1.77
   H+ + L-Lactaldehyde + Nicotinamide adenine dinucleotide - reduced <=> (S)-Propane-1,2-diol + Nicotinamide adenine dinucleotide  (cytosol)
   Genes: fucO [WP_012740621_1] or EUBELI_RS02065 [WP_041687921_1]

11. Glycerol-3-phosphatase, EC 3.1.3.21
   Glycerol 3-phosphate + H2O => Glycerol + Phosphate  (cytosol)
   Genes: EUBELI_RS05915 [WP_012739456_1] or EUBELI_RS11975 [WP_012740629_1]

12. Alcohol dehydrogenase (butanol), EC 1.1.1, 1.1.1.-
   Nicotinamide adenine dinucleotide + Butanol <=> Butanal + H+ + Nicotinamide adenine dinucleotide - reduced  (cytosol)
   Genes: EUBELI_RS02070 [WP_012738680_1] or adhE [WP_012740266_1]

13. Altronate hydrolase, EC 4.2.1.7
   D-Altronate => 2-Dehydro-3-deoxy-D-gluconate + H2O  (cytosol)
   Genes: EUBELI_RS04365 [WP_012739146_1]

14. 2-dehydro-3-deoxygluconokinase, EC 2.7.1.45
   2-Dehydro-3-deoxy-D-gluconate + ATP => 2-Dehydro-3-deoxy-D-gluconate 6-phosphate + ADP + H+  (cytosol)
   Genes: EUBELI_RS10770 [WP_012740366_1]

15. N-acetyl-D-mannosamine kinase, EC 2.7.1.60
   N-Acetyl-D-mannosamine + ATP => N-Acetyl-D-mannosamine 6-phosphate + ADP + H+  (cytosol)
   Genes: hprK [WP_012740213_1]

16. N-acetylmannosamine 6-phosphate epimerase, EC 5.1.3.9
   N-Acetyl-D-mannosamine 6-phosphate <=> N-Acetyl-D-glucosamine 6-phosphate  (cytosol)

17. N-acetylglucosamine-6-phosphate deacetylase, EC 3.5.1.25
   N-Acetyl-D-glucosamine 6-phosphate + H2O => Acetate + D-Glucosamine 6-phosphate  (cytosol)
   Genes: nagA [WP_012740361_1]

18. Glucosamine-6-phosphate deaminase, EC 3.5.99.6
   D-Glucosamine 6-phosphate + H2O => D-Fructose 6-phosphate + Ammonium  (cytosol)
   Genes: nagB [WP_012740362_1]

19. D-fructose 6-phosphate phosphatase
   D-Fructose 6-phosphate + H2O => D-Fructose + Phosphate  (cytosol)
   Genes: EUBELI_RS05915 [WP_012739456_1] or EUBELI_RS11975 [WP_012740629_1]

20. Hexokinase (D-fructose:ATP), EC 2.7.1.4
   ATP + D-Fructose => ADP + D-Fructose 6-phosphate + H+  (cytosol)

21. Mannose-6-phosphate isomerase, EC 5.3.1.8
   D-Mannose 6-phosphate <=> D-Fructose 6-phosphate  (cytosol)
   Genes: EUBELI_RS13840 [WP_012738423_1] or EUBELI_RS12580 [WP_012740751_1]

22. L-fucose isomerase, EC 5.3.1.3
   D Arabinose <=> D-Ribulose  (cytosol)
   Genes: mutS [WP_012739226_1]

23. 6-phospho-beta-glucosidase
   H2O + 6pgg c => D-Glucose 6-phosphate + D-Glucose  (cytosol)
   Genes: EUBELI_RS12825 [WP_012740804_1]

24. 3,5-cyclic-nucleotide phosphodiesterase
   H2O + Cyclic diguanosine monophosphate => H+ + 5-Phosphoguanylyl(3->5)guanosine  (cytosol)
   Genes: EUBELI_RS00850 [WP_012738446_1] or WP_012738779.1 or WP_012740265.1 or EUBELI_RS10830 [WP_012740379_1] or EUBELI_RS11125 [WP_012740443_1] or EUBELI_RS12340 [WP_012740702_1]

25. Beta-fructofuranosidase, EC 3.2.1.26
   H2O + Sucrose 6-phosphate => D-Fructose + D-Glucose 6-phosphate  (cytosol)
   Genes: EUBELI_RS11195 [WP_012740457_1]

26. Fructose-1-phosphate kinase, EC 2.7.1.56
   ATP + D-Fructose 1-phosphate => ADP + D-Fructose 1,6-bisphosphate + H+  (cytosol)
   Genes: pfkB [WP_012740789_1]

27. A-galactosidase (melibiose), EC 3.2.1.22
   H2O + Melibiose => D-Galactose + D-Glucose  (cytosol)
   Genes: EUBELI_RS08975 [WP_012740088_1]

28. Galactokinase, EC 2.7.1.6
   ATP + D-Galactose <=> ADP + Alpha-D-Galactose 1-phosphate + H+  (cytosol)
   Genes: EUBELI_RS08875 [WP_012740067_1]

29. Galactitol-1-phosphate dehydrogenase, EC 1.1.1.251, 1.1.1.
   Galactitol 1-phosphate + Nicotinamide adenine dinucleotide <=> H+ + Nicotinamide adenine dinucleotide - reduced + D-Tagatose 6-phosphate  (cytosol)
   Genes: EUBELI_RS01260 [WP_012738535_1]

30. Phosphofructokinase, EC 2.7.1.56
   ATP + D-Tagatose 6-phosphate => ADP + H+ + D-Tagatose 1,6-biphosphate  (cytosol)
   Genes: pfkA [WP_012739904_1]

31. Glucuronate isomerase (D-glucuronate), EC 5.3.1.12
   D-Glucuronate <=> D-Fructuronate  (cytosol)
   Genes: uxaC [WP_012739143_1]

32. Mannonate oxidoreductase, EC 1.1.1.57
   D-Mannonate + Nicotinamide adenine dinucleotide <=> D-Fructuronate + H+ + Nicotinamide adenine dinucleotide - reduced  (cytosol)
   Genes: EUBELI_RS13095 [WP_041688988_1]

33. Glucuronate isomerase (D-galacturonate), EC 5.3.1.12
   D-Galacturonate <=> D-Tagaturonate  (cytosol)
   Genes: uxaC [WP_012739143_1]

34. Tagaturonate reductase, EC 1.1.1.58
   D-Altronate + Nicotinamide adenine dinucleotide <=> H+ + Nicotinamide adenine dinucleotide - reduced + D-Tagaturonate  (cytosol)
   Genes: EUBELI_RS04360 [WP_012739145_1]

35. Ketoinositol reductase
   Myo-Inositol + Nicotinamide adenine dinucleotide phosphate <=> H+ + Nicotinamide adenine dinucleotide phosphate - reduced + 2-Inosose  (cytosol)
   Genes: EUBELI_RS10885 [WP_012740391_1]

36. B-galactosidase, EC 3.2.1.23
   H2O + Lactose => D-Galactose + D-Glucose  (cytosol)
   Genes: EUBELI_RS08885 [WP_041688286_1]

37. Methylisocitrate lyase, EC 4.1.3.30
   Methylisocitrate <=> Pyruvate + Succinate  (cytosol)

38. Methylmalonyl-CoA decarboxylase, EC 4.1.1.9
   H+ + (S)-Methylmalonyl-CoA => CO2 + Propanoyl-CoA  (cytosol)

39. 2-methylcitrate synthase, EC 2.3.3.5
   H2O + Oxaloacetate + Propanoyl-CoA => 2-Methylcitrate + Coenzyme A + H+  (cytosol)
   Genes: WP_012738629.1 or WP_041689004.1 or EUBELI_RS13065 [WP_041689145_1]

40. Pyruvate synthase
   2-Oxobutanoate + Coenzyme A + Ferredoxin (oxidized form 4:2) <=> CO2 + H+ + Propanoyl-CoA + Ferredoxin (reduced form 4:2)  (cytosol)

41. Phosphate acetyltransferase, EC 2.3.1.8
   Phosphate + Propanoyl-CoA => Coenzyme A + Propanoyl phosphate  (cytosol)
   Genes: pta [WP_012739301_1]

42. Propionate kinase, EC 2.7.2.15
   ADP + Propanoyl phosphate <=> ATP + Propionate (n-C3:0)  (cytosol)
   Genes: EUBELI_RS05145 [WP_022098628_1]

43. Acetate-CoA ligase (ADP-forming), EC 6.2.1.13
   ATP + Coenzyme A + Propionate (n-C3:0) => ADP + Phosphate + Propanoyl-CoA  (cytosol)

44. D-mannonate hydrolyase, EC 4.2.1.8
   D-Mannonate => 2-Dehydro-3-deoxy-D-gluconate + H2O  (cytosol)
   Genes: uxuA [WP_041688990_1]

45. 2-Oxobutanoate formate lyase, EC 2.3.1.54
   2-Oxobutanoate + Coenzyme A => Formate + Propanoyl-CoA  (cytosol)
   Genes: pflB [WP_012740336_1] or (pflB [WP_012740336_1] and pflA [WP_041688963_1])

46. 2-oxopent-4-enoate hydratase, EC 4.2.1.80
   H2O + 2-Oxopent-4-enoate => 4-Hydroxy-2-oxopentanoate  (cytosol)

47. 4-hydroxy-2-oxopentanoate aldolase, EC 4.1.3.39
   4-Hydroxy-2-oxopentanoate => Acetaldehyde + Pyruvate  (cytosol)
   Genes: EUBELI_RS09195 [WP_012740134_1]

48. Aldehyde dehydrogenase (acetaldehyde, NAD), EC 1.2.1.5
   Acetaldehyde + H2O + Nicotinamide adenine dinucleotide => Acetate + 2 H+ + Nicotinamide adenine dinucleotide - reduced  (cytosol)
   Genes: EUBELI_RS02065 [WP_041687921_1]

49. Phosphomannomutase, EC 5.4.2.8
   D-Mannose 1-phosphate <=> D-Mannose 6-phosphate  (cytosol)
   Genes: EUBELI_RS07805 [WP_012739849_1]

50. Mannose 6-phosphate phosphatase
   H2O + D-Mannose 6-phosphate => D-Mannose + Phosphate  (cytosol)
   Genes: EUBELI_RS05915 [WP_012739456_1] or EUBELI_RS11975 [WP_012740629_1]

51. Hexokinase (D-mannose:ATP), EC 2.7.1.7
   ATP + D-Mannose => ADP + H+ + D-Mannose 6-phosphate  (cytosol)

52. Phosphopentomutase, EC 5.4.2, 5.4.2.2, 5.4.2.7
   Alpha-D-Ribose 1-phosphate <=> Alpha-D-Ribose 5-phosphate  (cytosol)
   Genes: EUBELI_RS05390 [WP_012739348_1]

53. Ribose 5-phosphate phosphatase
   H2O + Alpha-D-Ribose 5-phosphate => Phosphate + D-Ribose  (cytosol)
   Genes: EUBELI_RS05915 [WP_012739456_1] or EUBELI_RS11975 [WP_012740629_1]

54. Ribokinase, EC 2.7.1.15
   ATP + D-Ribose => ADP + H+ + Alpha-D-Ribose 5-phosphate  (cytosol)

55. Phosphopentomutase 2 (deoxyribose), EC 5.4.2.7
   2-Deoxy-D-ribose 1-phosphate <=> 2-Deoxy-D-ribose 5-phosphate  (cytosol)
   Genes: EUBELI_RS05390 [WP_012739348_1]

56. Deoxyribose-phosphate aldolase, EC 4.1.2.4
   2-Deoxy-D-ribose 5-phosphate => Acetaldehyde + Glyceraldehyde 3-phosphate  (cytosol)
   Genes: deoC [WP_012738745_1]

57. L-rhamnose isomerase, EC 5.3.1.14
   L-Rhamnose <=> L-Rhamnulose  (cytosol)
   Genes: WP_012740500.1

58. Rhamnulokinase, EC 2.7.1.5
   ATP + L-Rhamnulose => ADP + H+ + L-Rhamnulose 1-phosphate  (cytosol)
   Genes: rhaB [WP_012740501_1]

59. Sucrose hydrolyzing enzyme, EC 3.2.1.48
   H2O + Sucrose => D-Fructose + D-Glucose  (cytosol)
   Genes: EUBELI_RS11195 [WP_012740457_1]

60. Taurine dioxygenase, EC 1.14.11.17
   2-Oxoglutarate + O2 + Taurine => Aminoacetaldehyde + CO2 + H+ + Sulfite + Succinate  (cytosol)

61. Tartronate semialdehyde reductase, EC 1.1.1.60
   2-Hydroxy-3-oxopropanoate + H+ + Nicotinamide adenine dinucleotide - reduced <=> (R)-Glycerate + Nicotinamide adenine dinucleotide  (cytosol)
   Genes: garR [WP_012739494_1]

62. UDPglucose 4-epimerase, EC 5.1.3.2
   UDPglucose <=> UDPgalactose  (cytosol)
   Genes: galE [WP_012738425_1] or WP_041688362.1

63. Xylose isomerase, EC 5.3.1.5
   D-Xylose <=> D-Xylulose  (cytosol)

64. Xylulokinase, EC 2.7.1.17
   ATP + D-Xylulose => ADP + H+ + D-Xylulose 5-phosphate  (cytosol)
   Genes: xylB [WP_012738867_1]

65. Amylomaltase (maltotriose), EC 2.4.1.25
   Maltose + Maltotriose => D-Glucose + Maltotetraose  (cytosol)
   Genes: malQ [WP_012738640_1]

66. Amylomaltase (maltotetraose), EC 2.4.1.25
   Maltose + Maltotetraose => D-Glucose + Maltopentaose  (cytosol)
   Genes: malQ [WP_012738640_1]

67. Amylomaltase (maltopentaose), EC 2.4.1.25
   Maltose + Maltopentaose => D-Glucose + Maltohexaose  (cytosol)
   Genes: malQ [WP_012738640_1]

68. Amylomaltase (maltohexaose), EC 2.4.1.25
   Maltose + Maltohexaose => D-Glucose + Maltoheptaose  (cytosol)
   Genes: malQ [WP_012738640_1]

69. Maltodextrin glucosidase (maltoheptaose), EC 3.2.1.20
   H2O + Maltoheptaose => D-Glucose + Maltohexaose  (cytosol)
   Genes: EUBELI_RS05780 [WP_012739427_1] or EUBELI_RS08975 [WP_012740088_1]

70. Maltodextrin glucosidase (maltohexaose), EC 3.2.1.20
   H2O + Maltohexaose => D-Glucose + Maltopentaose  (cytosol)
   Genes: EUBELI_RS05780 [WP_012739427_1] or EUBELI_RS08975 [WP_012740088_1]

71. Maltodextrin glucosidase (maltopentaose), EC 3.2.1.74
   H2O + Maltopentaose => D-Glucose + Maltotetraose  (cytosol)
   Genes: EUBELI_RS05780 [WP_012739427_1] or EUBELI_RS08975 [WP_012740088_1]

72. Maltodextrin glucosidase (maltotetraose)
   H2O + Maltotetraose => D-Glucose + Maltotriose  (cytosol)
   Genes: EUBELI_RS05780 [WP_012739427_1] or EUBELI_RS08975 [WP_012740088_1]

73. Maltodextrin glucosidase (maltotriose), EC 3.2.1.20
   H2O + Maltotriose => D-Glucose + Maltose  (cytosol)
   Genes: EUBELI_RS05780 [WP_012739427_1] or EUBELI_RS08975 [WP_012740088_1]

74. Maltodextrin phosphorylase (maltopentaose), EC 2.4.1.1
   Maltopentaose + Phosphate <=> D-Glucose 1-phosphate + Maltotetraose  (cytosol)
   Genes: WP_012739936.1

75. Maltodextrin phosphorylase (maltohexaose), EC 2.4.1.1
   Maltohexaose + Phosphate <=> D-Glucose 1-phosphate + Maltopentaose  (cytosol)
   Genes: WP_012739936.1

76. Maltodextrin phosphorylase (maltoheptaose), EC 2.4.1.1
   Maltoheptaose + Phosphate <=> D-Glucose 1-phosphate + Maltohexaose  (cytosol)
   Genes: WP_012739936.1

Subsystem: Alternate Carbon Metabolism